Aminoacyl-tRNA biosynthesis in Alicyclobacillus acidocaldarius subsp. acidocaldarius (strain ATCC 27009 / DSM 446 / 104-1A)
Subsystem of Path2Models BMID000000140735, a genome-scale metabolic model of Alicyclobacillus acidocaldarius subsp. acidocaldarius (strain ATCC 27009 / DSM 446 / 104-1A). It holds 24 reactions and 27 genes.
The model assigns no subsystems; reactions are grouped by the KEGG pathway of their KEGG reaction, so a group may be only a fragment of its pathway. Arrows are two-way because the pipeline did not curate directions.

1. 10-Formyltetrahydrofolate:L-methionyl-tRNA N-formyltransferase (MNXR55425_i), EC 2.1.2.9
   (6S)-5,6,7,8-tetrahydrofolate + N-formylmethionyl-tRNA(fMet) <-> 10-formyltetrahydrofolate(2-) + Met-tRNA(Met)  (intracellular)
   Genes: Aaci_1321
   KEGG R03940

2. L-Methionine:tRNAMet ligase (AMP-forming) (MNXR48613_i), EC 6.1.1.10
   H(+) + diphosphate(3-) + AMP + Met-tRNA(Met) <-> ATP + L-methionine zwitterion + tRNA(Met)  (intracellular)
   Genes: Aaci_0128
   KEGG R03659

3. L-Cysteine:tRNA(Cys) ligase (AMP-forming) (MNXR55176_i), EC 6.1.1.16
   H(+) + ATP + L-cysteine zwitterion + tRNA(Cys) <-> diphosphate(3-) + AMP + L-cysteinyl-tRNA(Cys)  (intracellular)
   Genes: Aaci_2732
   KEGG R03650

4. L-glutamate:tRNA(Glu) ligase (AMP-forming) (MNXR48752_i), EC 6.1.1.17, 6.1.1.24
   ATP + L-glutamate + tRNA(Glu) <-> diphosphate(3-) + AMP + L-glutamyl-tRNA(Glu)  (intracellular)
   Genes: Aaci_0867 or Aaci_1866 or Aaci_2733
   KEGG R05578

5. Glu-tRNA(Gln):L-glutamine amido-ligase(ADP-forming) (MNXR59559_i), EC 6.3.5.7
   H2O + ATP + L-glutamine zwitterion + L-glutamyl-tRNA(Glu) <-> 2 H(+) + ADP + L-glutamate + Gln-tRNA(Gln) + phosphate  (intracellular)
   Genes: Aaci_0687 or Aaci_0688 or Aaci_0689 or Aaci_1335
   KEGG R03905

6. L-Glutamate:tRNA(Gln) ligase (AMP-forming) (MNXR59509_i), EC 6.1.1.24
   H(+) + ATP + tRNA(Gln) + L-glutamate <-> diphosphate(3-) + AMP + L-glutamyl-tRNA(Glu)  (intracellular)
   Genes: Aaci_2733
   KEGG R03651

7. L-Isoleucine:tRNA(Ile) ligase (AMP-forming) (MNXR48610_i), EC 6.1.1.5
   H(+) + diphosphate(3-) + AMP + L-isoleucyl-tRNA(Ile) <-> L-isoleucine zwitterion + ATP + tRNA(Ile)  (intracellular)
   Genes: Aaci_2374
   KEGG R03656

8. L-Asparagine:tRNA(Asn) ligase (AMP-forming) (MNXR48605_i), EC 6.1.1.22
   H(+) + diphosphate(3-) + AMP + Asn-tRNA(Asn) <-> L-asparagine zwitterion + ATP + tRNA(Asn)  (intracellular)
   Genes: Aaci_1638
   KEGG R03648

9. L-Histidine:tRNA(His) ligase (AMP-forming) (MNXR48609_i), EC 6.1.1.21
   H(+) + diphosphate(3-) + AMP + L-histidyl-tRNA(His) <-> L-histidine zwitterion + ATP + tRNA(His)  (intracellular)
   Genes: Aaci_2038
   KEGG R03655

10. L-Phenylalanine:tRNA(Ala) ligase (AMP-forming) (MNXR48614_i), EC 6.1.1.20
   H(+) + diphosphate(3-) + AMP + L-phenylalanyl-tRNA(Phe) <-> ATP + tRNA(Phe) + L-phenylalanine  (intracellular)
   Genes: Aaci_2129 or Aaci_2130
   KEGG R03660

11. L-Arginine:tRNA(Arg) ligase (AMP-forming) (MNXR48603_i), EC 6.1.1.19
   2 H(+) + diphosphate(3-) + AMP + Arg-tRNA(Arg) <-> ATP + L-argininium(1+) + tRNA(Arg)  (intracellular)
   Genes: Aaci_0413
   KEGG R03646

12. glycine:tRNA(Gly) ligase (AMP-forming) (MNXR48608_i), EC 6.1.1.14
   H(+) + diphosphate(3-) + AMP + glycyl-tRNA(Gly) <-> glycine + ATP + tRNA(Gly)  (intracellular)
   Genes: Aaci_1581
   KEGG R03654

13. L-Aspartate:tRNA(Asp) ligase (AMP-forming) (MNXR55086_i), EC 6.1.1.12, 6.1.1.23
   ATP + L-aspartate(1-) + tRNA(Asp) <-> diphosphate(3-) + AMP + L-aspartyl-tRNA(Asn)  (intracellular)
   Genes: Aaci_2037
   KEGG R05577

14. Asp-tRNA(Asn):L-glutamine amido-ligase (ADP-forming) (MNXR36000_i), EC 6.3.5.6
   H2O + ATP + L-glutamine zwitterion + L-aspartyl-tRNA(Asn) <-> 2 H(+) + ADP + L-glutamate + Asn-tRNA(Asn) + phosphate  (intracellular)
   Genes: Aaci_0687 or Aaci_0688 or Aaci_0689 or Aaci_1335
   KEGG R04212

15. L-Serine:tRNA(Ser) ligase (AMP-forming) (MNXR48615_i), EC 6.1.1.11
   H(+) + diphosphate(3-) + AMP + L-seryl-tRNA(Ser) <-> ATP + L-serine + tRNA(Ser)  (intracellular)
   Genes: Aaci_0014
   KEGG R03662

16. L-serine:tRNASec ligase (AMP-forming) (MNXR60695_i), EC 6.1.1.11
   H(+) + ATP + L-serine + tRNA(Sec) <-> diphosphate(3-) + AMP + L-seryl-tRNA(Sec)  (intracellular)
   Genes: Aaci_0014
   KEGG R08218

17. L-Valine:tRNAVal ligase (AMP-forming) (MNXR50045_i), EC 6.1.1.9
   H(+) + diphosphate(3-) + AMP + L-valyl-tRNA(Val) <-> L-valine zwitterion + ATP + tRNA(Val)  (intracellular)
   Genes: Aaci_1831
   KEGG R03665

18. L-Alanine:tRNA(Ala) ligase (AMP-forming) (MNXR39686_i), EC 6.1.1.7
   H(+) + diphosphate(3-) + AMP + Ala-tRNA(Ala) <-> ATP + L-alanine zwitterion + tRNA(Ala)  (intracellular)
   Genes: Aaci_2026
   KEGG R03038

19. L-Lysine:tRNALys ligase (AMP-forming) (MNXR55679_i), EC 6.1.1.6
   H(+) + ATP + L-lysinium(1+) + MNXM95609 <-> diphosphate(3-) + AMP + L-lysyl-tRNA(Lys)  (intracellular)
   Genes: Aaci_0209
   KEGG R03658

20. L-Leucine:tRNA(Leu) ligase (AMP-forming) (MNXR48611_i), EC 6.1.1.4
   H(+) + diphosphate(3-) + AMP + Leu-tRNA(Leu) <-> L-leucine zwitterion + ATP + tRNA(Leu)  (intracellular)
   Genes: Aaci_0425
   KEGG R03657

21. L-Threonine:tRNA(Thr) ligase (AMP-forming) (MNXR48616_i), EC 6.1.1.3
   H(+) + diphosphate(3-) + AMP + L-threonyl-tRNA(Thr) <-> L-threonine zwitterion + ATP + tRNA(Thr)  (intracellular)
   Genes: Aaci_2175
   KEGG R03663

22. L-Tryptophan -tRNA(Trp) ligase (AMP-forming) (MNXR48617_i), EC 6.1.1.2
   H(+) + diphosphate(3-) + AMP + L-tryptophyl-tRNA(Trp) <-> ATP + tRNA(Trp) + L-tryptophan zwitterion  (intracellular)
   Genes: Aaci_2351
   KEGG R03664

23. L-Tyrosine:tRNA(Tyr) ligase (AMP-forming) (MNXR39679_i), EC 6.1.1.1
   H(+) + diphosphate(3-) + AMP + L-tyrosyl-tRNA(Tyr) <-> ATP + L-tyrosine zwitterion + tRNA(Tyr)  (intracellular)
   Genes: Aaci_2123
   KEGG R02918

24. L-proline:tRNA(Pro) ligase (AMP-forming) (MNXR39691_i), EC 6.1.1.15
   H(+) + diphosphate(3-) + AMP + L-prolyl-tRNA(Pro) <-> L-proline + ATP + tRNA(Pro)  (intracellular)
   Genes: Aaci_2390
   KEGG R03661

Genes: Aaci_1321, Aaci_0867, Aaci_1866, Aaci_2733, Aaci_2374, Aaci_1638, Aaci_2038, Aaci_2129, Aaci_2130, Aaci_0413, Aaci_2732, Aaci_1581, Aaci_2037, Aaci_0014, Aaci_0128, Aaci_1831, Aaci_2026, Aaci_0209, Aaci_0425, Aaci_2175, Aaci_2351, Aaci_2123, Aaci_2390, Aaci_0687, Aaci_0688, Aaci_0689, Aaci_1335